585528.6 (emmamglass/bacterialvaginosis_interactions): Exchange and demand reactions
Organism: Gardnerella vaginalis ATCC 14018 = JCM 11026
113 reactions.

Boundary reactions, extracellular, both ways: Dihydropteroate; gly-L-asn; Prephenate; Malonate; 3-Oxalomalate; 5-Methyltetrahydrofolate; 6-hydroxymethyl dihydropterin; Supraene; Farnesyldiphosphate; octanoate; Nitrate; Cl-; Tetradecenoyl-CoA; L-ala-L-his; L-alanine-D-glutamate-meso-2,6-diaminoheptanedioate-D-alanine; UDP-N-acetylglucosamine; Quinolinate; FADH2; Tetrathionate; K+; Celloheptaose; Na+; Oxaloacetate; Cellotetraose; Ca2+; Mn2+; Selenite; L-met-L-ala; tetracosanoate; Farnesylfarnesylgeraniol; Co3+; L-Malate; Sphinganine 1-phosphate; Selenate; fe3; TPP; L-ala-L-gln; fructoselysine; Catechol; L-Prolinylglycine; L-ala-L-leu; dAMP; Dethiobiotin; Mg; Selenocysteine; Trithionate; H+; H2O; methymenaquinol 7; Nitrite; Menaquinol 8; L-Alanine; L-Arginine; L-Asparagine; L-Aspartate; L-Cysteine; L-Glutamine; L-Glutamate; Glycine; L-Histidine; L-Isoleucine; L-Leucine; L-Lysine; L-Methionine; L-Phenylalanine; L-Proline; L-Serine; L-Threonine; L-Tryptophan; L-Tyrosine; L-Valine; D-Glucose; Co2+; Fe2+; Ala-Ala; 4MOP; Putrescine; Succinate; PACT; Niacin; LL-2,6-Diaminopimelate; Citrulline; 4-Hydroxybutanoate; 2-Hydroxybutyrate; 5-10-Methylenetetrahydrofolate; Galactose; Dephospho-CoA; Sarcosine; N-Acetyl-D-glucosamine1-phosphate; 3-Methyl-2-oxobutanoate; NH3; Phosphopantetheine; Pantoate; Malonyl-CoA; FAD; 3MOP; 2-Dehydropantoate; Sulfite; O2; Sulfate; N2.

Boundary reactions, extracellular, leaves the system: Isocitrate; 2-Oxoglutarate; Phosphate; Fumarate; 1,3-Bisphospho-D-glycerate; UDPglucuronate; Uracil; Cysteamine; Formate; UMP; UTP.

Boundary reactions, cytosol, leaves the system: Biomass.